One subsystem of Enterobacter-Hormaechei (paromita98/RECONSTRUCTION-OF-GENOME-SCALE-METABOLIC-MODEL), a genome-scale metabolic model of Enterobacter hormaechei: 3 reactions and 1 gene.

1. L-phenylalanine ammonia-lyase (trans-cinnamate-forming), EC 4.3.1.23, 4.3.1.25
   L-Phenylalanine → NH3 + (E)-Cinnamate  (cytosol)
   KEGG R00697; MetaNetX MNXR106649

2. L-tyrosine ammonia-lyase (trans-p-hydroxycinnamate-forming), EC 4.3.1.23, 4.3.1.25
   L-Tyrosine → NH3 + 4-Coumarate  (cytosol)
   Genes: NZ_CP035385_1_1369679_1371190
   KEGG R00737; MetaNetX MNXR106661

3. Ferulate:CoA ligase (AMP-forming), EC 6.2.1.34
   ATP + CoA + Ferulate → PPi + H+ + AMP + Feruloyl-CoA  (cytosol)
   KEGG R02194; MetaNetX MNXR99582

Subsystem: coumarins biosynthesis (engineered)